One subsystem of 700447 (SBRG/Pseudomonas_putida_GEMs), a genome-scale metabolic model of an organism or community that the file does not name: 7 reactions and 11 genes.
The model file names no subsystems; reactions are grouped by the subsystem or pathway that their identifiers have in BiGG, VMH, KEGG or MetaCyc, so a group may be only a fragment of its pathway.

1. phosphoglycerate dehydrogenase, EC 1.1.1.95
   3-Phospho-D-glycerate + Nicotinamide adenine dinucleotide -> 3-Phosphohydroxypyruvate + H+ + Nicotinamide adenine dinucleotide - reduced  (cytosol)
   Genes: PP_5155

2. phosphoserine transaminase, EC 2.6.1.52
   3-Phosphohydroxypyruvate + L-Glutamate -> 2-Oxoglutarate + O-Phospho-L-serine  (cytosol)
   Genes: PP_1768

3. phosphoserine phosphatase L serine, EC 3.1.3.3
   H2O + O-Phospho-L-serine -> Phosphate + L-Serine  (cytosol)
   Genes: PP_4909

4. glycine hydroxymethyltransferase, EC 2.1.2.1
   L-Serine + 5,6,7,8-Tetrahydrofolate -> Glycine + H2O + 5,10-Methylenetetrahydrofolate  (cytosol)
   Genes: PP_0671 or PP_0322

5. L serine dehydrogenase, EC 1.1.1.276
   Nicotinamide adenine dinucleotide phosphate + L-Serine <-> 2-Aminomalonate semialdehyde + H+ + Nicotinamide adenine dinucleotide phosphate - reduced  (cytosol)
   Genes: PP_4862 or 12633_04983

6. sarcosine oxidase, EC 1.5.3.1
   H2O + O2 + Sarcosine -> Formaldehyde + Glycine + Hydrogen peroxide  (cytosol)
   Genes: 12633_05072 or 12633_03288 or 12633_00354

7. Glycerate kinase, EC 2.7.1.165, 2.7.1.31
   ATP + (R)-Glycerate -> D-Glycerate 2-phosphate + ADP + H+  (cytosol)
   Genes: 12633_02800
   Rhea http://identifiers.org/rhea/27377, http://identifiers.org/rhea/27378

Subsystem: Glycine and Serine Metabolism